One subsystem of E. coli iJR904 (bioasp/meneco-pp), a genome-scale metabolic model of an organism or community that the file does not name: 199 reactions (part 2 of 2).
The model file names no subsystems; reactions are grouped by the subsystem or pathway that their identifiers have in BiGG, VMH, KEGG or MetaCyc, so a group may be only a fragment of its pathway.

reaction | equation | compartment | EC | gene rule | PMID
Phospholipase A1 (phosphatidate, n-C14:0) (periplasm) | H2O + 1,2-ditetradecanoyl-sn-glycerol 3-phosphate -> Tetradecanoate (n-C14:0) + 2-tetradecanoyl-sn-glycerol 3-phosphate | periplasm | 3.1.1.32 | - | -
Phospholipase A2 (phosphatidate, n-C14:0) (periplasm) | H2O + 1,2-ditetradecanoyl-sn-glycerol 3-phosphate -> Tetradecanoate (n-C14:0) + 1-tetradecanoyl-sn-glycerol 3-phosphate + H+ | periplasm | 3.1.1.4 | - | -
Phospholipase A1 (phosphatidylglycerol, n-C14:0) (periplasm) | H2O + Phosphatidylglycerol (ditetradecanoyl, n-C14:0) -> 2-Acyl-sn-glycero-3-phosphoglycerol (n-C14:0) + Tetradecanoate (n-C14:0) + H+ | periplasm | - | - | -
Phospholipase A2 (phosphatidylglycerol, n-C14:0) (periplasm) | H2O + Phosphatidylglycerol (ditetradecanoyl, n-C14:0) -> Tetradecanoate (n-C14:0) + H+ + 1-Acyl-sn-glycero-3-phosphoglycerol (n-C14:0) | periplasm | - | - | -
Lysophospholipase L1 (2-acylglycerophosphoglycerol, n-C14:0) (periplasm) | 1-Acyl-sn-glycero-3-phosphoglycerol (n-C14:0) + H2O -> Tetradecanoate (n-C14:0) + H+ + Glycerophosphoglycerol | periplasm | - | - | -
Cardiolipin synthase (periplasmic, n-C16:0) | 2 Phosphatidylglycerol (dihexadecanoyl, n-C16:0) <-> Cardiolipin (tetrahexadecanoyl, n-C16:0) + Glycerol | periplasm | - | - | -
Cardiolipin hydrolase (periplasm, n-C16:0) | Cardiolipin (tetrahexadecanoyl, n-C16:0) + H2O -> Phosphatidylglycerol (dihexadecanoyl, n-C16:0) + 1,2-dihexadecanoyl-sn-glycerol 3-phosphate + H+ | periplasm | - | - | -
Phosphatidate phosphatase (periplasmic, n-C16:0) | H2O + 1,2-dihexadecanoyl-sn-glycerol 3-phosphate -> Phosphate + 1,2-Diacyl-sn-glycerol (dihexadecanoyl, n-C16:0) | periplasm | 3.1.3.4 | - | -
Phospholipase A1 (phosphatidate, n-C16:0) (periplasm) | H2O + 1,2-dihexadecanoyl-sn-glycerol 3-phosphate -> 2-hexadecanoyl-sn-glycerol 3-phosphate + Hexadecanoate (n-C16:0) | periplasm | 3.1.1.32 | - | -
Phospholipase A2 (phosphatidate, n-C16:0) (periplasm) | H2O + 1,2-dihexadecanoyl-sn-glycerol 3-phosphate -> 1-hexadecanoyl-sn-glycerol 3-phosphate + Hexadecanoate (n-C16:0) + H+ | periplasm | 3.1.1.4 | - | -
Phospholipase A1 (phosphatidylglycerol, n-C16:0) (periplasm) | H2O + Phosphatidylglycerol (dihexadecanoyl, n-C16:0) -> Hexadecanoate (n-C16:0) + 2-Acyl-sn-glycero-3-phosphoglycerol (n-C16:0) + H+ | periplasm | - | - | -
Phospholipase A2 (phosphatidylglycerol, n-C16:0) (periplasm) | H2O + Phosphatidylglycerol (dihexadecanoyl, n-C16:0) -> Hexadecanoate (n-C16:0) + 1-Acyl-sn-glycero-3-phosphoglycerol (n-C16:0) + H+ | periplasm | - | - | -
Lysophospholipase L1 (2-acylglycerophosphoglycerol, n-C16:0) (periplasm) | 1-Acyl-sn-glycero-3-phosphoglycerol (n-C16:0) + H2O -> Hexadecanoate (n-C16:0) + H+ + Glycerophosphoglycerol | periplasm | - | - | -
Cardiolipin synthase (periplasmic, n-C16:1) | 2 Phosphatidylglycerol (dihexadec-9-enoyl, n-C16:1) <-> Cardiolipin (tetrahexadec-9-enoyl, n-C16:1) + Glycerol | periplasm | - | - | -
Cardiolipin hydrolase (periplasm, n-C16:1) | Cardiolipin (tetrahexadec-9-enoyl, n-C16:1) + H2O -> Phosphatidylglycerol (dihexadec-9-enoyl, n-C16:1) + 1,2-dihexadec-9-enoyl-sn-glycerol 3-phosphate + H+ | periplasm | - | - | -
Phospholipase A1 (phosphatidate, n-C16:1) (periplasm) | H2O + 1,2-dihexadec-9-enoyl-sn-glycerol 3-phosphate -> Hexadecenoate (n-C16:1) + 2-hexadec-9-enoyl-sn-glycerol 3-phosphate | periplasm | - | - | -
Phospholipase A2 (phosphatidate, n-C16:1) (periplasm) | H2O + 1,2-dihexadec-9-enoyl-sn-glycerol 3-phosphate -> 1-hexadec-9-enoyl-sn-glycerol 3-phosphate + Hexadecenoate (n-C16:1) + H+ | periplasm | - | - | -
Lysophospholipase L1 (2-acylglycerophosphotidate, n-C16:1) (periplasm) | 1-hexadec-9-enoyl-sn-glycerol 3-phosphate + H2O -> Glycerol 3-phosphate + Hexadecenoate (n-C16:1) + H+ | periplasm | - | - | -
Phospholipase A1 (phosphatidylglycerol, n-C16:1) (periplasm) | H2O + Phosphatidylglycerol (dihexadec-9-enoyl, n-C16:1) -> 2-Acyl-sn-glycero-3-phosphoglycerol (n-C16:1) + Hexadecenoate (n-C16:1) + H+ | periplasm | - | - | -
Phospholipase A2 (phosphatidylglycerol, n-C16:1) (periplasm) | H2O + Phosphatidylglycerol (dihexadec-9-enoyl, n-C16:1) -> 1-Acyl-sn-glycero-3-phosphoglycerol (n-C16:1) + Hexadecenoate (n-C16:1) + H+ | periplasm | - | - | -
Lysophospholipase L1 (2-acylglycerophosphoglycerol, n-C16:1) (periplasm) | 1-Acyl-sn-glycero-3-phosphoglycerol (n-C16:1) + H2O -> Hexadecenoate (n-C16:1) + H+ + Glycerophosphoglycerol | periplasm | - | - | -
Cardiolipin synthase (periplasmic, n-C18:0) | 2 Phosphatidylglycerol (dioctadecanoyl, n-C18:0) <-> Glycerol + Cardiolipin (tetraoctadecanoyl, n-C18:0) | periplasm | - | - | -
Cardiolipin hydrolase (periplasm, n-C18:0) | Cardiolipin (tetraoctadecanoyl, n-C18:0) + H2O -> Phosphatidylglycerol (dioctadecanoyl, n-C18:0) + 1,2-dioctadecanoyl-sn-glycerol 3-phosphate + H+ | periplasm | - | - | -
Phosphatidate phosphatase (periplasmic, n-C18:0) | H2O + 1,2-dioctadecanoyl-sn-glycerol 3-phosphate -> Phosphate + 1,2-Diacyl-sn-glycerol (dioctadecanoyl, n-C18:0) | periplasm | - | - | -
Phospholipase A1 (phosphatidate, n-C18:0) (periplasm) | H2O + 1,2-dioctadecanoyl-sn-glycerol 3-phosphate -> 2-octadecanoyl-sn-glycerol 3-phosphate + Octadecanoate (n-C18:0) | periplasm | 3.1.1.32 | - | -
Phospholipase A2 (phosphatidate, n-C18:0) (periplasm) | H2O + 1,2-dioctadecanoyl-sn-glycerol 3-phosphate -> 1-octadecanoyl-sn-glycerol 3-phosphate + Octadecanoate (n-C18:0) + H+ | periplasm | 3.1.1.4 | - | -
Lysophospholipase L1 (2-acylglycerophosphotidate, n-C18:0) (periplasm) | 1-octadecanoyl-sn-glycerol 3-phosphate + H2O -> Glycerol 3-phosphate + Octadecanoate (n-C18:0) + H+ | periplasm | 3.1.1.5 | - | -
Phospholipase A1 (phosphatidylglycerol, n-C18:0) (periplasm) | H2O + Phosphatidylglycerol (dioctadecanoyl, n-C18:0) -> 2-Acyl-sn-glycero-3-phosphoglycerol (n-C18:0) + Octadecanoate (n-C18:0) + H+ | periplasm | - | - | -
Phospholipase A2 (phosphatidylglycerol, n-C18:0) (periplasm) | H2O + Phosphatidylglycerol (dioctadecanoyl, n-C18:0) -> 1-Acyl-sn-glycero-3-phosphoglycerol (n-C18:0) + Octadecanoate (n-C18:0) + H+ | periplasm | - | - | -
Lysophospholipase L1 (2-acylglycerophosphoglycerol, n-C18:0) (periplasm) | 1-Acyl-sn-glycero-3-phosphoglycerol (n-C18:0) + H2O -> Octadecanoate (n-C18:0) + H+ + Glycerophosphoglycerol | periplasm | - | - | -
Glycerophosphodiester phosphodiesterase (Glycerophosphocholine) | Sn-Glycero-3-phosphocholine + H2O -> Choline C5H14NO + H+ + Glycerol 3-phosphate | cytosol | 3.1.4.2, 3.1.4.46 | - | -
Glycerophosphodiester phosphodiesterase (Glycerophosphocholine) | Sn-Glycero-3-phosphocholine + H2O -> Glycerol 3-phosphate + Choline C5H14NO + H+ | periplasm | 3.1.4.2, 3.1.4.46 | - | -
Glycerophosphodiester phosphodiesterase (Glycerophosphoserine) | Glycerophosphoserine + H2O -> H+ + ser-L + Glycerol 3-phosphate | cytosol | 3.1.4.46 | - | -
Phosphatidylserine syntase (n-C18:1) | CDP-1,2-dioctadec-11-enoylglycerol + ser-L -> H+ + Phosphatidylserine (dioctadec-11-enoyl, n-C18:1) + CMP C9H12N3O8P | cytosol | 2.7.8.8 | - | -
Phosphatidylserine decarboxylase (n-C18:1) | H+ + Phosphatidylserine (dioctadec-11-enoyl, n-C18:1) -> CO2 + Phosphatidylethanolamine (dioctadec-11-enoyl, n-C18:1) | cytosol | 4.1.1.65 | - | -
Cyclopropane fatty acid synthase (Phosphatidylethanolamine, n-C18:0) | 2 S-Adenosyl-L-methionine + Phosphatidylethanolamine (dioctadec-11-enoyl, n-C18:1) -> Cyclopropane phosphatidylethanolamine (dioctadec-11,12-cyclo-anoyl, n-C18:0 cyclo) + 2 H+ + 2 S-Adenosyl-L-homocysteine | cytosol | 2.1.1.79 | - | -
Glycerophosphodiester phosphodiesterase (Glycerophosphoserine) | Glycerophosphoserine + H2O -> Glycerol 3-phosphate + ser-L + H+ | periplasm | 3.1.4.46 | - | -
Glycerophosphodiester phosphodiesterase (Glycerophosphoinositol) | Sn-Glycero-3-phospho-1-inositol + H2O -> H+ + Myo-Inositol + Glycerol 3-phosphate | cytosol | 3.1.4.44 | - | -
Glycerophosphodiester phosphodiesterase (Glycerophosphoinositol) | Sn-Glycero-3-phospho-1-inositol + H2O -> Glycerol 3-phosphate + Myo-Inositol + H+ | periplasm | 3.1.4.44 | - | -
Lysophospholipase L1 (2-acylglycerophosphoglycerol, n-C14:1) (periplasm) | 1-Acyl-sn-glycero-3-phosphoglycerol (n-C14:1) + H2O -> Tetradecenoate (n-C14:1) + H+ + Glycerophosphoglycerol | periplasm | - | - | -
Lysophospholipase L2 (2-acylglycerophosphotidate, n-C12:0) | 2-dodecanoyl-sn-glycerol 3-phosphate + H2O -> Dodecanoate (n-C12:0) + 2 H+ + Glycerol 3-phosphate | cytosol | 3.1.1.5 | - | -
Lysophospholipase L2 (2-acylglycerophosphotidate, n-C14:0) | 2-tetradecanoyl-sn-glycerol 3-phosphate + H2O -> 2 H+ + Tetradecanoate (n-C14:0) + Glycerol 3-phosphate | cytosol | 3.1.1.5 | - | -
Lysophospholipase L2 (2-acylglycerophosphotidate, n-C14:1) | 2-tetradec-7-enoyl-sn-glycerol 3-phosphate + H2O -> 2 H+ + Tetradecenoate (n-C14:1) + Glycerol 3-phosphate | cytosol | 3.1.1.5 | - | -
Lysophospholipase L2 (2-acylglycerophosphotidate, n-C16:0) | 2-hexadecanoyl-sn-glycerol 3-phosphate + H2O -> 2 H+ + Hexadecanoate (n-C16:0) + Glycerol 3-phosphate | cytosol | 3.1.1.5 | - | -
Lysophospholipase L2 (2-acylglycerophosphotidate, n-C16:1) | 2-hexadec-9-enoyl-sn-glycerol 3-phosphate + H2O -> 2 H+ + Hexadecenoate (n-C16:1) + Glycerol 3-phosphate | cytosol | - | - | -
Lysophospholipase L2 (2-acylglycerophosphotidate, n-C18:0) | 2-octadecanoyl-sn-glycerol 3-phosphate + H2O -> 2 H+ + Octadecanoate (n-C18:0) + Glycerol 3-phosphate | cytosol | 3.1.1.5 | - | -
Lysophospholipase L2 (2-acylglycerophosphotidate, n-C18:1) | 2-octadec-11-enoyl-sn-glycerol 3-phosphate + H2O -> 2 H+ + Octadecenoate (n-C18:1) + Glycerol 3-phosphate | cytosol | - | - | -
Lysophospholipase L2 (acyltransferase, 2-acyl-glycerophosphoethanolamine, n-C14:1) | 2-Acyl-sn-glycero-3-phosphoethanolamine (n-C14:1) + Phosphatidylglycerol (ditetradec-7-enoyl, n-C14:1) -> Sn-Glycero-3-phosphoethanolamine + Acyl phosphatidylglycerol (n-C14:1) | cytosol | - | - | -
Lysophospholipase L2 (2-acylglycerophosphoethanolamine, n-C12:0) | 2-Acyl-sn-glycero-3-phosphoethanolamine (n-C12:0) + H2O -> Sn-Glycero-3-phosphoethanolamine + Dodecanoate (n-C12:0) + H+ | cytosol | - | - | -
Lysophospholipase L2 (2-acylglycerophosphoethanolamine, n-C14:0) | 2-Acyl-sn-glycero-3-phosphoethanolamine (n-C14:0) + H2O -> Sn-Glycero-3-phosphoethanolamine + H+ + Tetradecanoate (n-C14:0) | cytosol | - | - | -
Lysophospholipase L2 (2-acylglycerophosphoethanolamine, n-C16:0) | 2-Acyl-sn-glycero-3-phosphoethanolamine (n-C16:0) + H2O -> Sn-Glycero-3-phosphoethanolamine + H+ + Hexadecanoate (n-C16:0) | cytosol | 3.1.1.5 | - | -
Lysophospholipase L2 (2-acylglycerophosphoethanolamine, n-C16:1) | 2-Acyl-sn-glycero-3-phosphoethanolamine (n-C16:1) + H2O -> Sn-Glycero-3-phosphoethanolamine + H+ + Hexadecenoate (n-C16:1) | cytosol | - | - | -
Lysophospholipase L2 (2-acylglycerophosphoethanolamine, n-C18:0) | 2-Acyl-sn-glycero-3-phosphoethanolamine (n-C18:0) + H2O -> Sn-Glycero-3-phosphoethanolamine + H+ + Octadecanoate (n-C18:0) | cytosol | 3.1.1.5 | - | -
Lysophospholipase L2 (2-acylglycerophosphoethanolamine, n-C18:1) | 2-Acyl-sn-glycero-3-phosphoethanolamine (n-C18:1) + H2O -> Sn-Glycero-3-phosphoethanolamine + H+ + Octadecenoate (n-C18:1) | cytosol | - | - | -
Lysophospholipase L2 (2-acylglycerophosphoglycerol, n-C12:0) | 2-Acyl-sn-glycero-3-phosphoglycerol (n-C12:0) + H2O -> Dodecanoate (n-C12:0) + H+ + Glycerophosphoglycerol | cytosol | - | - | -
Lysophospholipase L2 (2-acylglycerophosphoglycerol, n-C14:0) | 2-Acyl-sn-glycero-3-phosphoglycerol (n-C14:0) + H2O -> H+ + Glycerophosphoglycerol + Tetradecanoate (n-C14:0) | cytosol | - | - | -
Lysophospholipase L2 (2-acylglycerophosphoglycerol, n-C14:1) | 2-Acyl-sn-glycero-3-phosphoglycerol (n-C14:1) + H2O -> H+ + Glycerophosphoglycerol + Tetradecenoate (n-C14:1) | cytosol | - | - | -
Lysophospholipase L2 (2-acylglycerophosphoglycerol, n-C16:0) | 2-Acyl-sn-glycero-3-phosphoglycerol (n-C16:0) + H2O -> H+ + Glycerophosphoglycerol + Hexadecanoate (n-C16:0) | cytosol | - | - | -
Lysophospholipase L2 (2-acylglycerophosphoglycerol, n-C16:1) | 2-Acyl-sn-glycero-3-phosphoglycerol (n-C16:1) + H2O -> H+ + Hexadecenoate (n-C16:1) + Glycerophosphoglycerol | cytosol | - | - | -
Lysophospholipase L2 (2-acylglycerophosphoglycerol, n-C18:0) | 2-Acyl-sn-glycero-3-phosphoglycerol (n-C18:0) + H2O -> H+ + Octadecanoate (n-C18:0) + Glycerophosphoglycerol | cytosol | - | - | -
Phosphatidylglycerol phosphate phosphatase (n-C14:0) | H2O + Phosphatidylglycerophosphate (didodecanoyl, n-C12:0) -> Phosphatidylglycerol (didodecanoyl, n-C12:0) + Phosphate | cytosol | 3.1.3.27 | - | -
Lysophospholipase L2 (acyltransferase, 2-acyl-glycerophosphoglycerol, n-C12:0) | 2-Acyl-sn-glycero-3-phosphoglycerol (n-C12:0) + Phosphatidylglycerol (didodecanoyl, n-C12:0) -> Glycerophosphoglycerol + Acyl phosphatidylglycerol (n-C12:0) | cytosol | - | - | -
Phosphatidylglycerol phosphate phosphatase (periplasm, n-C14:0) | H2O + Phosphatidylglycerophosphate (ditetradecanoyl, n-C14:0) -> Phosphatidylglycerol (ditetradecanoyl, n-C14:0) + Phosphate | periplasm | - | - | -
Phosphatidylglycerol phosphate phosphatase (periplasm, n-C14:1) | H2O + Phosphatidylglycerophosphate (ditetradec-7-enoyl, n-C14:1) -> Phosphatidylglycerol (ditetradec-7-enoyl, n-C14:1) + Phosphate | periplasm | - | - | -
Phosphatidylglycerol phosphate phosphatase (periplasm, n-C16:0) | H2O + Phosphatidylglycerophosphate (dihexadecanoyl, n-C16:0) -> Phosphate + Phosphatidylglycerol (dihexadecanoyl, n-C16:0) | periplasm | 3.1.3.27 | - | -
Phosphatidylglycerol phosphate phosphatase (periplasm, n-C18:0) | H2O + Phosphatidylglycerophosphate (dioctadecanoyl, n-C18:0) -> Phosphate + Phosphatidylglycerol (dioctadecanoyl, n-C18:0) | periplasm | 3.1.3.27 | - | -
Phosphatidylglycerol phosphate phosphatase (n-C18:1) | H2O + Phosphatidylglycerophosphate (dioctadec-11-enoyl, n-C18:1) -> Phosphate + Phosphatidylglycerol (dioctadec-11-enoyl, n-C18:1) | cytosol | 3.1.3.27 | - | -
Cyclopropane fatty acid synthase (Phosphatidylglycerol, n-C18:0) | 2 S-Adenosyl-L-methionine + Phosphatidylglycerol (dioctadec-11-enoyl, n-C18:1) -> 2 H+ + Cyclopropane phosphatidylglycerol (dioctadec-11,12-cyclo-anoyl, n-C18:0 cyclo) + 2 S-Adenosyl-L-homocysteine | cytosol | 2.1.1.79 | - | -
Lysophospholipase L2 (acyltransferase, 2-acyl-glycerophosphoethanolamine, n-C18:1) | 2-Acyl-sn-glycero-3-phosphoethanolamine (n-C18:1) + Phosphatidylglycerol (dioctadec-11-enoyl, n-C18:1) -> Sn-Glycero-3-phosphoethanolamine + Acyl phosphatidylglycerol (n-C18:1) | cytosol | - | - | -
Lysophospholipase L2 (acyltransferase, 2-acyl-glycerophosphoglycerol, n-C18:1) | 2-Acyl-sn-glycero-3-phosphoglycerol (n-C18:1) + Phosphatidylglycerol (dioctadec-11-enoyl, n-C18:1) -> Glycerophosphoglycerol + Acyl phosphatidylglycerol (n-C18:1) | cytosol | - | - | -
Phosphatidylglycerol phosphate phosphatase (periplasm, n-C18:1) | H2O + Phosphatidylglycerophosphate (dioctadec-11-enoyl, n-C18:1) -> Phosphatidylglycerol (dioctadec-11-enoyl, n-C18:1) + Phosphate | periplasm | 3.1.3.27 | - | -
Phospholipase A1 (phosphatidylethanolamine, n-C12:0) (periplasm) | H2O + Phosphatidylethanolamine (didodecanoyl, n-C12:0) -> Dodecanoate (n-C12:0) + 2-Acyl-sn-glycero-3-phosphoethanolamine (n-C12:0) + H+ | periplasm | - | - | -
Phospholipase A1 (phosphatidylethanolamine, n-C14:0) (periplasm) | H2O + Phosphatidylethanolamine (ditetradecanoyl, n-C14:0) -> Tetradecanoate (n-C14:0) + 2-Acyl-sn-glycero-3-phosphoethanolamine (n-C14:0) + H+ | periplasm | - | - | -
Phospholipase A1 (phosphatidylethanolamine, n-C16:0) (periplasm) | H2O + Phosphatidylethanolamine (dihexadecanoyl, n-C16:0) -> 2-Acyl-sn-glycero-3-phosphoethanolamine (n-C16:0) + Hexadecanoate (n-C16:0) + H+ | periplasm | 3.1.1.32 | - | -
Phospholipase A1 (phosphatidylethanolamine, n-C16:1) (periplasm) | H2O + Phosphatidylethanolamine (dihexadec-9enoyl, n-C16:1) -> 2-Acyl-sn-glycero-3-phosphoethanolamine (n-C16:1) + Hexadecenoate (n-C16:1) + H+ | periplasm | - | - | -
Phospholipase A1 (phosphatidylethanolamine, n-C18:0) (periplasm) | H2O + Phosphatidylethanolamine (dioctadecanoyl, n-C18:0) -> 2-Acyl-sn-glycero-3-phosphoethanolamine (n-C18:0) + Octadecanoate (n-C18:0) + H+ | periplasm | 3.1.1.32 | - | -
Phospholipase A1 (phosphatidylethanolamine, n-C18:1) (periplasm) | H2O + Phosphatidylethanolamine (dioctadec-11-enoyl, n-C18:1) -> Octadecenoate (n-C18:1) + 2-Acyl-sn-glycero-3-phosphoethanolamine (n-C18:1) + H+ | periplasm | - | - | -
Phospholipase A2 (phosphatidylethanolamine, n-C12:0) (periplasm) | H2O + Phosphatidylethanolamine (didodecanoyl, n-C12:0) -> Dodecanoate (n-C12:0) + 1-Acyl-sn-glycero-3-phosphoethanolamine (n-C12:0) + H+ | periplasm | - | - | -
Lysophospholipase L1 (2-acylglycerophosphoethanolamine, n-C12:0) (periplasm) | 1-Acyl-sn-glycero-3-phosphoethanolamine (n-C12:0) + H2O -> Dodecanoate (n-C12:0) + H+ + Sn-Glycero-3-phosphoethanolamine | periplasm | - | - | -
Glycerophosphodiester phosphodiesterase (Glycerophosphoethanolamine) | Sn-Glycero-3-phosphoethanolamine + H2O -> Ethanolamine + Glycerol 3-phosphate + H+ | periplasm | 3.1.4.2, 3.1.4.46 | - | -
Phospholipase A2 (phosphatidylethanolamine, n-C14:0) (periplasm) | H2O + Phosphatidylethanolamine (ditetradecanoyl, n-C14:0) -> Tetradecanoate (n-C14:0) + 1-Acyl-sn-glycero-3-phosphoethanolamine (n-C14:0) + H+ | periplasm | - | - | -
Lysophospholipase L1 (2-acylglycerophosphoethanolamine, n-C14:0) (periplasm) | 1-Acyl-sn-glycero-3-phosphoethanolamine (n-C14:0) + H2O -> Tetradecanoate (n-C14:0) + H+ + Sn-Glycero-3-phosphoethanolamine | periplasm | - | - | -
Phospholipase A2 (phosphatidylethanolamine, n-C14:1) (periplasm) | H2O + Phosphatidylethanolamine (ditetradec-7-enoyl, n-C14:1) -> 1-Acyl-sn-glycero-3-phosphoethanolamine (n-C14:1) + Tetradecenoate (n-C14:1) + H+ | periplasm | - | - | -
Lysophospholipase L1 (2-acylglycerophosphoethanolamine, n-C14:1) (periplasm) | 1-Acyl-sn-glycero-3-phosphoethanolamine (n-C14:1) + H2O -> Tetradecenoate (n-C14:1) + H+ + Sn-Glycero-3-phosphoethanolamine | periplasm | - | - | -
Phospholipase A2 (phosphatidylethanolamine, n-C16:1) (periplasm) | H2O + Phosphatidylethanolamine (dihexadec-9enoyl, n-C16:1) -> 1-Acyl-sn-glycero-3-phosphoethanolamine (n-C16:1) + Hexadecenoate (n-C16:1) + H+ | periplasm | - | - | -
Lysophospholipase L1 (2-acylglycerophosphoethanolamine, n-C16:1) (periplasm) | 1-Acyl-sn-glycero-3-phosphoethanolamine (n-C16:1) + H2O -> Hexadecenoate (n-C16:1) + H+ + Sn-Glycero-3-phosphoethanolamine | periplasm | - | - | -
Phospholipase A2 (phosphatidylethanolamine, n-C18:0) (periplasm) | H2O + Phosphatidylethanolamine (dioctadecanoyl, n-C18:0) -> 1-Acyl-sn-glycero-3-phosphoethanolamine (n-C18:0) + Octadecanoate (n-C18:0) + H+ | periplasm | - | - | -
Lysophospholipase L1 (2-acylglycerophosphoethanolamine, n-C18:0) (periplasm) | 1-Acyl-sn-glycero-3-phosphoethanolamine (n-C18:0) + H2O -> Octadecanoate (n-C18:0) + H+ + Sn-Glycero-3-phosphoethanolamine | periplasm | - | - | -
Phospholipase A2 (phosphatidylethanolamine, n-C18:1) (periplasm) | H2O + Phosphatidylethanolamine (dioctadec-11-enoyl, n-C18:1) -> Octadecenoate (n-C18:1) + 1-Acyl-sn-glycero-3-phosphoethanolamine (n-C18:1) + H+ | periplasm | - | - | -
Lysophospholipase L1 (2-acylglycerophosphoethanolamine, n-C18:1) (periplasm) | 1-Acyl-sn-glycero-3-phosphoethanolamine (n-C18:1) + H2O -> Octadecenoate (n-C18:1) + H+ + Sn-Glycero-3-phosphoethanolamine | periplasm | - | - | -
Phosphatidylserine decarboxylase (n-C14:0) | H+ + Phosphatidylserine (ditetradecanoyl, n-C14:0) -> CO2 + Phosphatidylethanolamine (ditetradecanoyl, n-C14:0) | cytosol | - | - | -
Phosphatidylserine decarboxylase (n-C16:1) | H+ + Phosphatidylserine (dihexadec-9-enoyl, n-C16:1) -> CO2 + Phosphatidylethanolamine (dihexadec-9enoyl, n-C16:1) | cytosol | 4.1.1.65 | - | -
CDP-Diacylglycerol pyrophostatase (n-C16:1) | CDP-1,2-dihexadec-9-enoylglycerol + H2O -> 2 H+ + 1,2-dihexadec-9-enoyl-sn-glycerol 3-phosphate + CMP C9H12N3O8P | cytosol | 3.6.1.26 | - | -
CDP-diacylglycerol synthetase (n-C16:1) | CTP C9H12N3O14P3 + H+ + 1,2-dihexadec-9-enoyl-sn-glycerol 3-phosphate -> CDP-1,2-dihexadec-9-enoylglycerol + Diphosphate | cytosol | 2.7.7.41 | - | -
CDP-Diacylglycerol pyrophostatase (n-C18:1) | CDP-1,2-dioctadec-11-enoylglycerol + H2O -> 1,2-dioctadec-11-enoyl-sn-glycerol 3-phosphate + 2 H+ + CMP C9H12N3O8P | cytosol | 3.6.1.26 | - | -
CDP-diacylglycerol synthetase (n-C18:1) | CTP C9H12N3O14P3 + H+ + 1,2-dioctadec-11-enoyl-sn-glycerol 3-phosphate -> CDP-1,2-dioctadec-11-enoylglycerol + Diphosphate | cytosol | 2.7.7.41 | - | -
Phosphatidate phosphatase (n-C18:1) | H2O + 1,2-dioctadec-11-enoyl-sn-glycerol 3-phosphate -> 1,2-Diacyl-sn-glycerol (dioctadec-11-enoyl, n-C18:1) + Phosphate | cytosol | - | - | -

Subsystem: Glycerophospholipid metabolism